pyrimidine deoxyribonucleosides degradation in Klebsiella pneumoniae subsp. pneumoniae HS11286
Subsystem of Klebsiella_pneumoniae_subsp._pneumoniae_HS11286_Metacyc (JunGeng/Microbiota-D3), a genome-scale metabolic model of Klebsiella pneumoniae subsp. pneumoniae HS11286. It holds 3 reactions and 3 genes.

1. 2'-deoxycytidine deaminase (CYTIDEAM-RXN), EC 3.5.4.5
   2'-deoxycytidine + H+ + H2O -> ammonium + 2'-deoxyuridine  (system)
   Genes: KPHS_36470

2. uracil phosphorylase;2'-deoxyuridine phosphorylase (URA-PHOSPH-RXN), EC 2.4.2.3, 2.4.2.2
   2'-deoxyuridine + phosphate <-> 2-deoxy-alpha-D-ribose 1-phosphate + uracil  (system)
   Genes: KPHS_06910

3. thymidine phosphorylase (THYM-PHOSPH-RXN), EC 2.4.2.2, 2.4.2.4
   phosphate + thymidine <-> 2-deoxy-alpha-D-ribose 1-phosphate + thymine  (system)
   Genes: KPHS_06910 or KPHS_10730

Genes: KPHS_36470, KPHS_06910, KPHS_10730